One subsystem of AGORA 1.03 Bifidobacterium longum longum BBMN68, a genome-scale metabolic model of Bifidobacterium longum longum BBMN68: 3 reactions and 2 genes.

1. cytochrome-c oxidase (2 protons)
   2 Ferrocytochrome C + 2 H+ + 0.5 O2 => 2 Ferricytochrome c + H2O  (cytosol)
   Genes: 890402.8.peg.36

2. cytochrome-c oxidase (H+/e- = 2), EC 1.9.3.1
   2 Ferrocytochrome C [cytosol] + 6 H+ [cytosol] + 0.5 O2 [cytosol] => 2 Ferricytochrome c [cytosol] + H2O [cytosol] + 4 H+ [extracellular space]
   Genes: 890402.8.peg.36

3. Inorganic Diphosphatase, EC 3.6.1.1
   H2O + Diphosphate => H+ + 2 phosphate  (cytosol)
   Genes: 890402.8.peg.1165

Genes: 890402.8.peg.36, 890402.8.peg.1165

Subsystem: Oxidative phosphorylation